Organism: Homo sapiens
Category: Metabolic

Description:
A triglyceride (TG, triacylglycerol, TAG, or triacylglyceride) is an ester derived from glycerol and three fatty acids. Triglycerides are the main constituents of body fat in humans and other animals, as well as vegetable fat. They are also present in the blood to enable the bidirectional transference of adipose fat and blood glucose from the liver, and are a major component of human skin oils. (Wikipedia) De novo biosynthesis of triglycerides is also known as the phosphatidic acid pathway, and it is mainly associated with the liver and adipose tissue. All membrane-localized enzymes are coloured dark green in the image. First, dihydroxyacetone phosphate (or glycerone phosphate) from glycolysis is used by the cytosolic enzyme glycerol-3-phosphate dehydrogenase [NAD(+)] to synthesize sn-glycerol 3-phosphate. Second, the mitochondrial outer membrane enzyme glycerol-3-phosphate acyltransferase esterifies an acyl-group to the sn-1 position of sn-glycerol 3-phosphate to form 1-acyl-sn-glycerol 3-phosphate (lysophosphatidic acid or LPA). The next three steps are localized to the endoplasmic reticulum membrane. The enzyme 1-acyl-sn-glycerol-3-phosphate acyltransferase converts LPA into phosphatidic acid (1,2-diacyl-sn-glycerol 3-phosphate) by esterifying an acyl-group to the sn-2 position of the glycerol backbone. Next, magnesium-dependent phosphatidate phosphatase catalyzes the conversion of phosphatidic acid into diacylglycerol. Last, the enzyme diacylglycerol O-acyltransferase synthesizes triacylglycerol from diacylglycerol and a fatty acyl-CoA.

Proteins:
Glycerol-3-phosphate acyltransferase 1, mitochondrial (GPAM, Q9HCL2); Glycerol-3-phosphate dehydrogenase [NAD(+)], cytoplasmic (GPD1, P21695); 1-acyl-sn-glycerol-3-phosphate acyltransferase alpha (AGPAT1, Q99943); Diacylglycerol O-acyltransferase 1 (DGAT1, O75907); Phosphatidate phosphatase LPIN1 (LPIN1, Q14693)

Metabolites:
Coenzyme A; DG(24:1(15Z)/22:6(4Z,7Z,10Z,13Z,16Z,19Z)/0:0); Dihydroxyacetone phosphate; Docosahexaenoyl-CoA; Eicosapentaenoyl-CoA; Glycerol 3-phosphate; Hydrogen Ion; LPA(24:1(15Z)/0:0); NAD; NADH; Nervonoyl-CoA; PA(24:1(15Z)/22:6(4Z,7Z,10Z,13Z,16Z,19Z)); Phosphate; TG(24:1(15Z)/22:6(4Z,7Z,10Z,13Z,16Z,19Z)/20:5(5Z,8Z,11Z,14Z,17Z)); Water

Steps:
1. NADH + Dihydroxyacetone phosphate + Hydrogen Ion => NAD + Glycerol 3-phosphate; catalysed by Glycerol-3-phosphate dehydrogenase [NAD(+)], cytoplasmic (GPD1)
2. Nervonoyl-CoA + Glycerol 3-phosphate => Coenzyme A + LPA(24:1(15Z)/0:0); catalysed by Glycerol-3-phosphate acyltransferase 1, mitochondrial (GPAM)
3. Docosahexaenoyl-CoA + LPA(24:1(15Z)/0:0) => Coenzyme A + PA(24:1(15Z)/22:6(4Z,7Z,10Z,13Z,16Z,19Z)); catalysed by 1-acyl-sn-glycerol-3-phosphate acyltransferase alpha (AGPAT1)
4. Water + PA(24:1(15Z)/22:6(4Z,7Z,10Z,13Z,16Z,19Z)) => DG(24:1(15Z)/22:6(4Z,7Z,10Z,13Z,16Z,19Z)/0:0) + Phosphate; catalysed by Phosphatidate phosphatase LPIN1 (LPIN1)
5. Eicosapentaenoyl-CoA + DG(24:1(15Z)/22:6(4Z,7Z,10Z,13Z,16Z,19Z)/0:0) => Coenzyme A + TG(24:1(15Z)/22:6(4Z,7Z,10Z,13Z,16Z,19Z)/20:5(5Z,8Z,11Z,14Z,17Z)); catalysed by Diacylglycerol O-acyltransferase 1 (DGAT1)

Linked pathways:
Glycolysis via Dihydroxyacetone phosphate

References:
PMID 18238778, PMID 21873652, PMID 16214399, PMID 8944226, PMID 24549054, PMID 7772607, PMID 14702039, PMID 17974005

Pathway: De Novo Triacylglycerol Biosynthesis TG(24:1(15Z)/22:6(4Z,7Z,10Z,13Z,16Z,19Z)/20:5(5Z,8Z,11Z,14Z,17Z)) (SMP0024125, PW025000)